Glycolysis / Gluconeogenesis in Methanococcus maripaludis S2
Subsystem of 2014_05_05_model (marichards/methanococcus), a genome-scale metabolic model of Methanococcus maripaludis S2. It holds 15 reactions and 16 genes.
The model file names no subsystems; reactions are grouped by the subsystem or pathway that their identifiers have in BiGG, VMH, KEGG or MetaCyc, so a group may be only a fragment of its pathway.

reaction | equation | compartment | EC | gene rule | PMID
2-Phospho-D-glycerate hydro-lyase | 2-Phospho-D-glycerate <-> H2O + Phosphoenolpyruvate | cytosol | 4.2.1.11 | fig|267377.1.peg.396 | -
ATP:pyruvate O2-phosphotransferase | ATP + Pyruvate <-> ADP + Phosphoenolpyruvate | cytosol | 2.7.1.40 | fig|267377.1.peg.1605 | -
pyruvate:thiamin diphosphate acetaldehydetransferase | H + Pyruvate + TPP -> CO2 + 2-Hydroxyethyl-ThPP | cytosol | 1.2.4.1, 2.2.1.6, 4.1.1.1 | fig|267377.1.peg.651 and fig|267377.1.peg.650 | -
Acetate:CoA ligase (AMP-forming) | H + CoA + Acetate + ATP <-> Acetyl-CoA + PPi + AMP | cytosol | 6.2.1.1 | fig|267377.1.peg.148 | -
Ethanol:NAD+ oxidoreductase | NAD + Ethanol <-> H + NADH + Acetaldehyde | cytosol | 1.1.1.1, 1.1.1.71 | fig|267377.1.peg.802 | -
2-Phospho-D-glycerate 2,3-phosphomutase | 2-Phospho-D-glycerate <-> 3-Phosphoglycerate | cytosol | 5.4.2.1, 5.4.2.11, 5.4.2.12 | fig|267377.1.peg.598 or fig|267377.1.peg.1439 or fig|267377.1.peg.112 | -
D-glyceraldehyde-3-phosphate:ferredoxin oxidoreductase | H2O + Glyceraldehyde3-phosphate + 2 Oxidizedferredoxin <-> 3 H + 3-Phosphoglycerate + 2 Reducedferredoxin | cytosol | 1.2.7.5, 1.2.7.6 | fig|267377.1.peg.945 | -
ATP:3-phospho-D-glycerate 1-phosphotransferase | H + ATP + 3-Phosphoglycerate <-> ADP + 1_3-Bisphospho-D-glycerate | cytosol | 2.7.2.3 | fig|267377.1.peg.1532 | -
D-Glyceraldehyde-3-phosphate:NADP+ oxidoreductase(phosphorylating) | NADPH + 1_3-Bisphospho-D-glycerate -> NADP + Phosphate + Glyceraldehyde3-phosphate | cytosol | 1.2.1.13, 1.2.1.59 | fig|267377.1.peg.325 | -
D-Glyceraldehyde-3-phosphate:NAD+ oxidoreductase(phosphorylating) | Phosphate + NAD + Glyceraldehyde3-phosphate <-> NADH + 1_3-Bisphospho-D-glycerate | cytosol | 1.2.1.12, 1.2.1.59 | fig|267377.1.peg.325 | -
D-Glyceraldehyde-3-phosphate ketol-isomerase | Glyceraldehyde3-phosphate <-> Glycerone-phosphate | cytosol | 5.3.1.1 | fig|267377.1.peg.687 | -
alpha-D-Glucose 6-phosphate ketol-isomerase | D-glucose-6-phosphate <-> beta-D-Glucose_6-phosphate | cytosol | 5.1.3.15, 5.3.1.9 | fig|267377.1.peg.1295 | -
beta-D-Glucose 6-phosphate ketol-isomerase | beta-D-Glucose_6-phosphate <-> D-fructose-6-phosphate | cytosol | 5.3.1.9 | fig|267377.1.peg.1295 | -
Phosphofructokinase | ADP + D-fructose-6-phosphate -> D-fructose-1_6-bisphosphate + AMP | cytosol | 2.7.1.11 | pfkC | -
Acetate:CoA ligase (ADP-forming) | CoA + Acetate + ATP -> Acetyl-CoA + Phosphate + ADP | cytosol | 6.2.1.13 | fig|267377.1.peg.253 | -